# Metabolic pathways - Ensifer aridi (part 2 of 5)
KEGG pathway eaw01100
Organism: Ensifer aridi (Prokaryotes > Bacteria > Alphaproteobacteria > Ensifer)
Derived from the reference map by orthology, which does not show that the pathway is active here.
Only part of this genome's gene assignments is listed here.

Glyoxylate cycle (module M00012, complete in this genome)
(2) Citrate <=> cis-Aconitate. Citrate <=> cis-Aconitate + H2O (R01325, EC 4.2.1.3). Catalysed by aconitate hydratase A / 2-methylisocitrate dehydratase: acnA (ACEP9W_14715).
(3) cis-Aconitate <=> Isocitrate. Isocitrate <=> cis-Aconitate + H2O (R01900, EC 4.2.1.3). Catalysed by aconitate hydratase A / 2-methylisocitrate dehydratase: acnA.
(4) Isocitrate <=> Glyoxylate. Isocitrate <=> Succinate + Glyoxylate (R00479, EC 4.1.3.1). Catalysed by isocitrate/methylisocitrate lyase: aceA (ACEP9W_10560).
(5) Acetyl-CoA + Glyoxylate <=> (S)-Malate. Reaction R00472 or R00473 then R10612.
(6) (S)-Malate <=> Oxaloacetate. Reaction R00342 (mdh), as in step 7 of module M00011.

Glycolysis, core module involving three-carbon compounds (module M00002, complete in this genome)
(1) Glycerone phosphate <=> D-Glyceraldehyde 3-phosphate. D-Glyceraldehyde 3-phosphate <=> Glycerone phosphate (R01015, EC 5.3.1.1). Catalysed by triosephosphate isomerase (TIM): tpiA (ACEP9W_06660).
(2) D-Glyceraldehyde 3-phosphate <=> 3-Phospho-D-glyceroyl phosphate. D-Glyceraldehyde 3-phosphate + Orthophosphate + NAD+ <=> 3-Phospho-D-glyceroyl phosphate + NADH + H+ (R01061, EC 1.2.1.12). Catalysed by glyceraldehyde 3-phosphate dehydrogenase (phosphorylating): gap (ACEP9W_17005).
(3) 3-Phospho-D-glyceroyl phosphate <=> 3-Phospho-D-glycerate. ATP + 3-Phospho-D-glycerate <=> ADP + 3-Phospho-D-glyceroyl phosphate (R01512, EC 2.7.2.3). Catalysed by phosphoglycerate kinase: pgk (ACEP9W_16995).
(4) 3-Phospho-D-glycerate <=> 2-Phospho-D-glycerate. Reaction R01518.
(5) 2-Phospho-D-glycerate <=> Phosphoenolpyruvate. 2-Phospho-D-glycerate <=> Phosphoenolpyruvate + H2O (R00658, EC 4.2.1.11). Catalysed by enolase 1/2/3: eno (ACEP9W_06635).
(6) Phosphoenolpyruvate <=> Pyruvate. ATP + Pyruvate <=> ADP + Phosphoenolpyruvate (R00200, EC 2.7.1.40). Catalysed by pyruvate kinase: pyk (ACEP9W_16860).

Pentose phosphate pathway, oxidative phase, glucose-6P => ribulose-5P (module M00006, complete in this genome)
(1) beta-D-Glucose 6-phosphate <=> D-Glucono-1,5-lactone 6-phosphate. beta-D-Glucose 6-phosphate + NADP+ <=> D-Glucono-1,5-lactone 6-phosphate + NADPH + H+ (R02736, EC 1.1.1.363, 1.1.1.49). Catalysed by glucose-6-phosphate 1-dehydrogenase: zwf (ACEP9W_10605). Alternatively: beta-D-Glucose 6-phosphate + NAD+ <=> D-Glucono-1,5-lactone 6-phosphate + NADH + H+ (R10907, EC 1.1.1.363). Catalysed by glucose-6-phosphate 1-dehydrogenase: zwf.
(2) D-Glucono-1,5-lactone 6-phosphate <=> 6-Phospho-D-gluconate. D-Glucono-1,5-lactone 6-phosphate + H2O <=> 6-Phospho-D-gluconate (R02035, EC 3.1.1.31). Catalysed by 6-phosphogluconolactonase: pgl (ACEP9W_10610).
(3) 6-Phospho-D-gluconate <=> D-Ribulose 5-phosphate. 6-Phospho-D-gluconate + NADP+ <=> D-Ribulose 5-phosphate + CO2 + NADPH + H+ (R01528, EC 1.1.1.44). Catalysed by 6-phosphogluconate dehydrogenase: gndA (ACEP9W_03695). Alternatively: 6-Phospho-D-gluconate + NAD+ <=> D-Ribulose 5-phosphate + CO2 + NADH + H+ (R10221, EC 1.1.1.343). Catalysed by 6-phosphogluconate dehydrogenase: gndA.

Shikimate pathway, phosphoenolpyruvate + erythrose-4P => chorismate (module M00022, complete in this genome)
(1) Phosphoenolpyruvate + D-Erythrose 4-phosphate <=> 2-Dehydro-3-deoxy-D-arabino-heptonate 7-phosphate. Reaction R01826.
(2) 2-Dehydro-3-deoxy-D-arabino-heptonate 7-phosphate <=> 3-Dehydroquinate. 2-Dehydro-3-deoxy-D-arabino-heptonate 7-phosphate <=> 3-Dehydroquinate + Orthophosphate (R03083, EC 4.2.3.4). Catalysed by 3-dehydroquinate synthase: aroB (ACEP9W_17410).
(3) 3-Dehydroquinate <=> 3-Dehydroshikimate. 3-Dehydroquinate <=> 3-Dehydroshikimate + H2O (R03084, EC 4.2.1.10). Catalysed by 3-dehydroquinate dehydratase II: aroQ (ACEP9W_07305), aroQ (ACEP9W_26365).
(4) 3-Dehydroshikimate <=> Shikimate. Reaction R02413.
(5) Shikimate <=> Shikimate 3-phosphate. Reaction R02412.
(6) Shikimate 3-phosphate <=> 5-O-(1-Carboxyvinyl)-3-phosphoshikimate. Phosphoenolpyruvate + Shikimate 3-phosphate <=> Orthophosphate + 5-O-(1-Carboxyvinyl)-3-phosphoshikimate (R03460, EC 2.5.1.19). Catalysed by 3-phosphoshikimate 1-carboxyvinyltransferase: aroA (ACEP9W_12830).
(7) 5-O-(1-Carboxyvinyl)-3-phosphoshikimate <=> Chorismate. 5-O-(1-Carboxyvinyl)-3-phosphoshikimate <=> Chorismate + Orthophosphate (R01714, EC 4.2.3.5). Catalysed by chorismate synthase: aroC (ACEP9W_09485).

C1-unit interconversion, prokaryotes (module M00140, complete in this genome)
(1) Tetrahydrofolate <=> 5,10-Methylenetetrahydrofolate. 5,10-Methylenetetrahydrofolate + Glycine + H2O <=> Tetrahydrofolate + L-Serine (R00945, EC 2.1.2.1). Catalysed by glycine hydroxymethyltransferase: glyA (ACEP9W_07920).
(2) 5,10-Methylenetetrahydrofolate <=> 5,10-Methenyltetrahydrofolate. 5,10-Methylenetetrahydrofolate + NADP+ <=> 5,10-Methenyltetrahydrofolate + NADPH (R01220, EC 1.5.1.5). Catalysed by methylenetetrahydrofolate dehydrogenase (NADP+) / methenyltetrahydrofolate cyclohydrolase: folD (ACEP9W_10655).
(3) 5,10-Methenyltetrahydrofolate <=> 10-Formyltetrahydrofolate. 5,10-Methenyltetrahydrofolate + H2O <=> 10-Formyltetrahydrofolate + H+ (R01655, EC 3.5.4.9). Catalysed by methylenetetrahydrofolate dehydrogenase (NADP+) / methenyltetrahydrofolate cyclohydrolase: folD.
(4) 10-Formyltetrahydrofolate <=> Tetrahydrofolate. Tetrahydrofolate + Formate + ATP <=> ADP + Orthophosphate + 10-Formyltetrahydrofolate (R00943, EC 6.3.4.3). Catalysed by formate--tetrahydrofolate ligase: ACEP9W_01375.

Glycine cleavage system (module M00621, complete in this genome)
(1) Glycine + Lipoylprotein <=> [Protein]-S8-aminomethyldihydrolipoyllysine + CO2 (R03425, EC 1.4.4.2). Catalysed by glycine cleavage system P protein (glycine dehydrogenase): gcvP (ACEP9W_04905).
(2) [Protein]-S8-aminomethyldihydrolipoyllysine + Tetrahydrofolate <=> Dihydrolipoylprotein + 5,10-Methylenetetrahydrofolate + Ammonia (R04125, EC 2.1.2.10). Catalysed by glycine cleavage system T protein (aminomethyltransferase): gcvT (ACEP9W_04915).
(3) Dihydrolipoylprotein <=> Lipoylprotein. Dihydrolipoylprotein + NAD+ <=> Lipoylprotein + NADH + H+ (R03815, EC 1.8.1.4). Catalysed by dihydrolipoyl dehydrogenase: lpdA.
(4) From the substrate of step 2: Glycine + Tetrahydrofolate <=> Ammonia + 5,10-Methylenetetrahydrofolate. Glycine + Tetrahydrofolate + NAD+ <=> 5,10-Methylenetetrahydrofolate + Ammonia + CO2 + NADH + H+ (R01221, EC 1.4.1.27). Catalysed by glycine cleavage system P protein (glycine dehydrogenase): gcvP; dihydrolipoyl dehydrogenase: lpdA; glycine cleavage system T protein (aminomethyltransferase): gcvT; glycine cleavage system H protein: gcvH (ACEP9W_04910).

Leucine biosynthesis, 2-oxoisovalerate => 2-oxoisocaproate (module M00432, complete in this genome)
(1) 3-Methyl-2-oxobutanoic acid + Acetyl-CoA <=> alpha-Isopropylmalate. alpha-Isopropylmalate + CoA <=> Acetyl-CoA + 3-Methyl-2-oxobutanoic acid + H2O (R01213, EC 2.3.3.13). Catalysed by 2-isopropylmalate synthase: leuA (ACEP9W_01440), cimA (ACEP9W_08370).
(2) alpha-Isopropylmalate => (2R,3S)-3-Isopropylmalate. alpha-Isopropylmalate <=> 2-Isopropylmaleate + H2O (R03968, EC 4.2.1.33). Catalysed by 3-isopropylmalate/(R)-2-methylmalate dehydratase large subunit: leuC (ACEP9W_14785); 3-isopropylmalate/(R)-2-methylmalate dehydratase small subunit: leuD (ACEP9W_14920). Then: (2R,3S)-3-Isopropylmalate <=> 2-Isopropylmaleate + H2O (R04001, EC 4.2.1.33). Catalysed by 3-isopropylmalate/(R)-2-methylmalate dehydratase large subunit: leuC; 3-isopropylmalate/(R)-2-methylmalate dehydratase small subunit: leuD.
(3) (2R,3S)-3-Isopropylmalate <=> 4-Methyl-2-oxopentanoate. (2R,3S)-3-Isopropylmalate + NAD+ <=> (2S)-2-Isopropyl-3-oxosuccinate + NADH + H+ (R04426, EC 1.1.1.85). Catalysed by 3-isopropylmalate dehydrogenase: leuB (ACEP9W_14295). Then: 4-Methyl-2-oxopentanoate + CO2 <=> (2S)-2-Isopropyl-3-oxosuccinate (R01652). Non-enzymatic.

dTDP-L-Rha biosynthesis, Glc-1P => dTDP-L-Rha (module M00793, complete in this genome)
(1) D-Glucose 1-phosphate <=> dTDP-glucose. dTTP + D-Glucose 1-phosphate <=> Diphosphate + dTDP-glucose (R02328, EC 2.7.7.24). Catalysed by glucose-1-phosphate thymidylyltransferase: rfbA (ACEP9W_19190).
(2) dTDP-glucose <=> dTDP-4-oxo-6-deoxy-D-glucose. dTDP-glucose <=> dTDP-4-oxo-6-deoxy-D-glucose + H2O (R06513, EC 4.2.1.46). Catalysed by dTDP-glucose 4,6-dehydratase: rfbB (ACEP9W_19180).
(3) dTDP-4-oxo-6-deoxy-D-glucose <=> dTDP-4-dehydro-beta-L-rhamnose (R06514, EC 5.1.3.13). Catalysed by dTDP-4-dehydrorhamnose 3,5-epimerase: rfbC (ACEP9W_19185).
(4) dTDP-4-dehydro-beta-L-rhamnose <=> dTDP-L-rhamnose. dTDP-L-rhamnose + NADP+ <=> dTDP-4-dehydro-beta-L-rhamnose + NADPH + H+ (R02777, EC 1.1.1.133). Catalysed by dTDP-4-dehydrorhamnose reductase: rfbD (ACEP9W_19175).

Lipoic acid biosynthesis, plants and bacteria, octanoyl-ACP => dihydrolipoyl-E2/H (module M00881, complete in this genome)
(1) Octanoyl-[acp] <=> [Lipoyl-carrier protein E2]-N6-octanoyl-L-lysine. Octanoyl-[acp] + Lipoyl-carrier protein E2 <=> [Lipoyl-carrier protein E2]-N6-octanoyl-L-lysine + Acyl-carrier protein (R12427, EC 2.3.1.181). Catalysed by lipoyl(octanoyl) transferase: lipB (ACEP9W_06895).
(2) [Lipoyl-carrier protein E2]-N6-octanoyl-L-lysine <=> Enzyme N6-(dihydrolipoyl)lysine. [Lipoyl-carrier protein E2]-N6-octanoyl-L-lysine + [Fe-S] cluster scaffold protein carrying a [4Fe-4S]2+ cluster + 2 S-Adenosyl-L-methionine + 2 Reduced [2Fe-2S] ferredoxin + 8 H+ <=> Enzyme N6-(dihydrolipoyl)lysine + [Fe-S] cluster scaffold protein + 2 Hydrogen sulfide + 4 Fe2+ + 2 L-Methionine + 2 5'-Deoxyadenosine + 2 Oxidized [2Fe-2S] ferredoxin (R12423, EC 2.8.1.8). Catalysed by lipoyl synthase: lipA (ACEP9W_06580).
(3) From the substrate of step 1: Octanoyl-[acp] <=> [Glycine cleavage system H]-N6-octanoyl-L-lysine. Octanoyl-[acp] + Glycine cleavage system H <=> [Glycine cleavage system H]-N6-octanoyl-L-lysine + Acyl-carrier protein (R12428, EC 2.3.1.181). Catalysed by lipoyl(octanoyl) transferase: lipB.
(4) [Glycine cleavage system H]-N6-octanoyl-L-lysine <=> Dihydrolipoylprotein. [Glycine cleavage system H]-N6-octanoyl-L-lysine + [Fe-S] cluster scaffold protein carrying a [4Fe-4S]2+ cluster + 2 S-Adenosyl-L-methionine + 2 Reduced [2Fe-2S] ferredoxin + 8 H+ <=> Dihydrolipoylprotein + [Fe-S] cluster scaffold protein + 2 Hydrogen sulfide + 4 Fe2+ + 2 L-Methionine + 2 5'-Deoxyadenosine + 2 Oxidized [2Fe-2S] ferredoxin (R12424, EC 2.8.1.8). Catalysed by lipoyl synthase: lipA.

Betaine degradation, bacteria, betaine => pyruvate (module M00975, complete in this genome)
(1) Betaine <=> N,N-Dimethylglycine. Reaction R13016.
(2) N,N-Dimethylglycine <=> Sarcosine. Reaction R01564 or R01565 or R13028.
(3) Sarcosine <=> Glycine. Sarcosine + H2O + Oxygen <=> Glycine + Formaldehyde + Hydrogen peroxide (R00610, EC 1.5.3.1). Catalysed by sarcosine oxidase, subunit gamma: soxG (ACEP9W_16600). Alternatively: Sarcosine + Tetrahydrofolate + Oxygen <=> Glycine + 5,10-Methylenetetrahydrofolate + Hydrogen peroxide (R12967, EC 1.5.3.24). Catalysed by sarcosine oxidase, subunit gamma: soxG.
(4) Glycine <=> L-Serine. Reaction R00945 (glyA), as in step 1 of module M00140.
(5) L-Serine <=> Pyruvate. L-Serine <=> Pyruvate + Ammonia (R00220, EC 4.3.1.17). Catalysed by L-serine dehydratase: ACEP9W_06830.

Guanine ribonucleotide degradation, GMP => Urate (module M00959, complete in this genome)
(1) GMP <=> Guanosine. GMP + H2O <=> Guanosine + Orthophosphate (R01227, EC 3.1.3.5). Catalysed by 5'/3'-nucleotidase: surE.
(2) Guanosine <=> Guanine. Guanosine + Orthophosphate <=> Guanine + alpha-D-Ribose 1-phosphate (R02147, EC 2.4.2.1). Catalysed by purine-nucleoside/S-methyl-5'-thioadenosine phosphorylase / adenosine deaminase: pgeF.
(3) Guanine <=> Xanthine. Guanine + H2O <=> Xanthine + Ammonia (R01676, EC 3.5.4.3). Catalysed by guanine deaminase: guaD (ACEP9W_01195), guaD (ACEP9W_17920).
(4) Xanthine <=> Urate. Reaction R02103 (ACEP9W_26500, ACEP9W_26505, ACEP9W_06775), as in step 7 of module M00958.

Tryptophan biosynthesis, chorismate => tryptophan (module M00023, complete in this genome)
(1) Chorismate <=> Anthranilate. Reaction R00985 or R00986.
(2) Anthranilate <=> N-(5-Phospho-D-ribosyl)anthranilate. Reaction R01073.
(3) N-(5-Phospho-D-ribosyl)anthranilate <=> 1-(2-Carboxyphenylamino)-1-deoxy-D-ribulose 5-phosphate (R03509, EC 5.3.1.24). Catalysed by phosphoribosylanthranilate isomerase: ACEP9W_14020.
(4) 1-(2-Carboxyphenylamino)-1-deoxy-D-ribulose 5-phosphate <=> Indoleglycerol phosphate. 1-(2-Carboxyphenylamino)-1-deoxy-D-ribulose 5-phosphate <=> Indoleglycerol phosphate + CO2 + H2O (R03508, EC 4.1.1.48). Catalysed by indole-3-glycerol phosphate synthase: trpC (ACEP9W_05740).
(5) Indoleglycerol phosphate <=> L-Tryptophan. L-Serine + Indoleglycerol phosphate <=> L-Tryptophan + D-Glyceraldehyde 3-phosphate + H2O (R02722, EC 4.2.1.20). Catalysed by tryptophan synthase alpha chain: trpA (ACEP9W_14010).

Pentose phosphate pathway, non-oxidative phase, fructose-6P => ribose-5P (module M00007, complete in this genome)
(1) D-Fructose 6-phosphate + D-Glyceraldehyde 3-phosphate <=> D-Erythrose 4-phosphate + D-Xylulose 5-phosphate. Reaction R01067.
(2) D-Erythrose 4-phosphate + D-Fructose 6-phosphate <=> Sedoheptulose 7-phosphate + D-Glyceraldehyde 3-phosphate. Sedoheptulose 7-phosphate + D-Glyceraldehyde 3-phosphate <=> D-Erythrose 4-phosphate + D-Fructose 6-phosphate (R08575, EC 2.2.1.2). Catalysed by transaldolase: fsa (ACEP9W_15435).
(3) Sedoheptulose 7-phosphate + D-Glyceraldehyde 3-phosphate <=> D-Ribose 5-phosphate + D-Xylulose 5-phosphate. Reaction R01641.
(4) D-Xylulose 5-phosphate <=> D-Ribulose 5-phosphate. D-Ribulose 5-phosphate <=> D-Xylulose 5-phosphate (R01529, EC 5.1.3.1). Catalysed by ribulose-phosphate 3-epimerase: rpe (ACEP9W_03935), rpe (ACEP9W_04770).
(5) D-Ribulose 5-phosphate <=> D-Ribose 5-phosphate. D-Ribose 5-phosphate <=> D-Ribulose 5-phosphate (R01056, EC 5.3.1.6). Catalysed by ribose 5-phosphate isomerase A: rpiA (ACEP9W_04320).

Coenzyme A biosynthesis, pantothenate => CoA (module M00120, complete in this genome)
(1) Pantothenate <=> D-4'-Phosphopantothenate. ATP + Pantothenate <=> ADP + D-4'-Phosphopantothenate (R03018, EC 2.7.1.33). Catalysed by type I pantothenate kinase: coaA (ACEP9W_13920).
(2) D-4'-Phosphopantothenate <=> (R)-4'-Phosphopantothenoyl-L-cysteine. Reaction R04230 or R04231.
(3) (R)-4'-Phosphopantothenoyl-L-cysteine <=> Pantetheine 4'-phosphate. Reaction R03269.
(4) Pantetheine 4'-phosphate <=> Dephospho-CoA. ATP + Pantetheine 4'-phosphate <=> Diphosphate + Dephospho-CoA (R03035, EC 2.7.7.3). Catalysed by pantetheine-phosphate adenylyltransferase: coaD (ACEP9W_05340).
(5) Dephospho-CoA <=> CoA. ATP + Dephospho-CoA <=> ADP + CoA (R00130, EC 2.7.1.24). Catalysed by dephospho-CoA kinase: coaE (ACEP9W_14135).

Betaine biosynthesis, choline => betaine (module M00555, complete in this genome)
(1) Choline <=> Betaine aldehyde. Choline + Acceptor <=> Betaine aldehyde + Reduced acceptor (R01025, EC 1.1.99.1). Catalysed by choline dehydrogenase: betA (ACEP9W_09225).
(2) Betaine aldehyde <=> Betaine. Betaine aldehyde + NAD+ + H2O <=> Betaine + NADH + 2 H+ (R02565, EC 1.2.1.8). Catalysed by betaine-aldehyde dehydrogenase: betB (ACEP9W_09220). Alternatively: Betaine aldehyde + NADP+ + H2O <=> Betaine + NADPH + 2 H+ (R02566, EC 1.2.1.8). Catalysed by betaine-aldehyde dehydrogenase: betB.

Phosphatidylcholine (PC) biosynthesis, PE => PC (module M00091, complete in this genome)
(1) Phosphatidylethanolamine <=> Phosphatidyl-N-methylethanolamine. S-Adenosyl-L-methionine + Phosphatidylethanolamine <=> S-Adenosyl-L-homocysteine + Phosphatidyl-N-methylethanolamine (R02056, EC 2.1.1.17). Catalysed by phosphatidylethanolamine/phosphatidyl-N-methylethanolamine N-methyltransferase: pmtA (ACEP9W_12390).
(2) Phosphatidyl-N-methylethanolamine <=> Phosphatidyl-N-dimethylethanolamine. S-Adenosyl-L-methionine + Phosphatidyl-N-methylethanolamine <=> S-Adenosyl-L-homocysteine + Phosphatidyl-N-dimethylethanolamine (R03424, EC 2.1.1.71). Catalysed by phosphatidylethanolamine/phosphatidyl-N-methylethanolamine N-methyltransferase: pmtA.
(3) Phosphatidyl-N-dimethylethanolamine <=> Phosphatidylcholine. S-Adenosyl-L-methionine + Phosphatidyl-N-dimethylethanolamine <=> S-Adenosyl-L-homocysteine + Phosphatidylcholine (R01320, EC 2.1.1.71). Catalysed by phosphatidylethanolamine/phosphatidyl-N-methylethanolamine N-methyltransferase: pmtA.

Glycogen biosynthesis, glucose-1P => glycogen/starch (module M00854, complete in this genome)
(1) D-Glucose 1-phosphate <=> UDP-glucose. Reaction R00289.
(2) UDP-glucose <=> Amylose. Reaction R00292.
(3) From the substrate of step 1: D-Glucose 1-phosphate <=> ADP-glucose. ATP + D-Glucose 1-phosphate <=> Diphosphate + ADP-glucose (R00948, EC 2.7.7.27). Catalysed by glucose-1-phosphate adenylyltransferase: glgC (ACEP9W_16630).
(4) ADP-glucose <=> Amylose. ADP-glucose + Amylose <=> ADP + Amylose (R02421, EC 2.4.1.21). Catalysed by starch synthase: glgA (ACEP9W_16625), glgA (ACEP9W_23685).
(5) Amylose <=> Starch (R02110, EC 2.4.1.18). Catalysed by 1,4-alpha-glucan branching enzyme: glgB (ACEP9W_16635).

Adenine ribonucleotide biosynthesis, IMP => ADP,ATP (module M00049, complete in this genome)
(1) IMP <=> N6-(1,2-Dicarboxyethyl)-AMP. Reaction R01135.
(2) N6-(1,2-Dicarboxyethyl)-AMP <=> AMP. N6-(1,2-Dicarboxyethyl)-AMP <=> Fumarate + AMP (R01083, EC 4.3.2.2). Catalysed by adenylosuccinate lyase: purB.
(3) AMP => ADP. Reaction R00127 or R00333.
(4) ADP <=> ATP. ATP + NDP <=> ADP + Nucleoside triphosphate (R00331, EC 2.7.4.6). Catalysed by nucleoside-diphosphate kinase: ndk.

Polyamine biosynthesis, arginine => ornithine => putrescine (module M00134, complete in this genome)
(1) L-Arginine <=> L-Ornithine. L-Arginine + H2O <=> L-Ornithine + Urea (R00551, EC 3.5.3.1). Catalysed by arginase: rocF (ACEP9W_15605).
(2) L-Ornithine <=> Putrescine. L-Ornithine <=> Putrescine + CO2 (R00670, EC 4.1.1.17). Catalysed by ornithine decarboxylase: odc2 (ACEP9W_16475).

CAM (Crassulacean acid metabolism), light (module M00169, complete in this genome)
(1) (S)-Malate <=> Pyruvate + CO2. (S)-Malate + NADP+ <=> Pyruvate + CO2 + NADPH + H+ (R00216, EC 1.1.1.40). Catalysed by malate dehydrogenase (oxaloacetate-decarboxylating)(NADP+): ACEP9W_04395.
(2) Pyruvate <=> Phosphoenolpyruvate. ATP + Pyruvate + Orthophosphate <=> AMP + Phosphoenolpyruvate + Diphosphate (R00206, EC 2.7.9.1). Catalysed by pyruvate, orthophosphate dikinase: ppdK (ACEP9W_09305).

Proline degradation, proline => glutamate (module M00970, complete in this genome)
(1) L-Proline <=> (S)-1-Pyrroline-5-carboxylate. L-Proline + Quinone <=> (S)-1-Pyrroline-5-carboxylate + Hydroquinone (R01253, EC 1.5.5.2). Catalysed by RHH-type transcriptional regulator, proline utilization regulon repressor / proline dehydrogenase / delta 1-pyrroline-5-carboxylate dehydrogenase: putA (ACEP9W_11665).
(2) (S)-1-Pyrroline-5-carboxylate <=> L-Glutamate 5-semialdehyde. L-Glutamate 5-semialdehyde <=> (S)-1-Pyrroline-5-carboxylate + H2O (R03314). Non-enzymatic.
(3) L-Glutamate 5-semialdehyde <=> L-Glutamate. L-Glutamate 5-semialdehyde + NADP+ + H2O <=> L-Glutamate + NADPH + H+ (R13148, EC 1.2.1.88). Catalysed by RHH-type transcriptional regulator, proline utilization regulon repressor / proline dehydrogenase / delta 1-pyrroline-5-carboxylate dehydrogenase: putA.

Ectoine degradation, ectoine => aspartate (module M00919, complete in this genome)
(1) Ectoine <=> N(alpha)-Acetyl-L-2,4-diaminobutyrate. Ectoine + H2O <=> N(alpha)-Acetyl-L-2,4-diaminobutyrate (R09800, EC 3.5.4.44). Catalysed by ectoine hydrolase: doeA (ACEP9W_28175).
(2) N(alpha)-Acetyl-L-2,4-diaminobutyrate <=> L-2,4-Diaminobutanoate. N(alpha)-Acetyl-L-2,4-diaminobutyrate + H2O <=> L-2,4-Diaminobutanoate + Acetate (R09801, EC 3.5.1.125). Catalysed by N2-acetyl-L-2,4-diaminobutanoate deacetylase: doeB (ACEP9W_28180).
(3) L-2,4-Diaminobutanoate <=> L-Aspartate 4-semialdehyde. Reaction R06977.
(4) L-Aspartate 4-semialdehyde <=> L-Aspartate. Reaction R09805.

GDP-L-Fuc biosynthesis, GDP-Man => GDP-L-Fuc (module M01016, complete in this genome)
(1) GDP-mannose <=> GDP-4-dehydro-6-deoxy-D-mannose. GDP-mannose <=> GDP-4-dehydro-6-deoxy-D-mannose + H2O (R00888, EC 4.2.1.47). Catalysed by GDPmannose 4,6-dehydratase: gmd (ACEP9W_28730).
(2) GDP-4-dehydro-6-deoxy-D-mannose <=> GDP-L-fucose. GDP-L-fucose + NADP+ <=> GDP-4-dehydro-6-deoxy-D-mannose + NADPH + H+ (R05692, EC 1.1.1.271). Catalysed by GDP-L-fucose synthase: ACEP9W_28725.

UDP-Xyl/L-Ara biosynthesis, UDP-Glc => UDP-Xyl => UDP-L-Ala (module M00997, complete in this genome)
(1) UDP-glucose <=> UDP-glucuronate. UDP-glucose + H2O + 2 NAD+ <=> UDP-glucuronate + 2 NADH + 2 H+ (R00286, EC 1.1.1.22). Catalysed by UDPglucose 6-dehydrogenase: rkpK (ACEP9W_08525).
(2) UDP-glucuronate <=> UDP-D-xylose. Reaction R01384.
(3) UDP-D-xylose <=> UDP-L-arabinose. UDP-L-arabinose <=> UDP-D-xylose (R01473, EC 5.1.3.5). Catalysed by UDP-arabinose 4-epimerase: galE (ACEP9W_25285).

GDP-Man biosynthesis, Fru-6P => GDP-Man (module M01000, complete in this genome)
(1) D-Fructose 6-phosphate <=> D-Mannose 6-phosphate. D-Mannose 6-phosphate <=> D-Fructose 6-phosphate (R00772, EC 5.3.1.8). Catalysed by mannose-6-phosphate isomerase: pmi (ACEP9W_15705).
(2) D-Mannose 6-phosphate <=> D-Mannose 1-phosphate. Reaction R01818.
(3) D-Mannose 1-phosphate <=> GDP-mannose. GTP + D-Mannose 1-phosphate <=> Diphosphate + GDP-mannose (R00885, EC 2.7.7.13). Catalysed by mannose-1-phosphate guanylyltransferase: ACEP9W_28745.

Pentose phosphate pathway (Pentose phosphate cycle) (module M00004, partly present)
(1) beta-D-Glucose 6-phosphate <=> D-Glucono-1,5-lactone 6-phosphate. Reaction R02736 (zwf), as in step 1 of module M00006. Alternatively: Reaction R10907 (zwf), as in step 1 of module M00006.
(2) D-Glucono-1,5-lactone 6-phosphate <=> 6-Phospho-D-gluconate. Reaction R02035 (pgl), as in step 2 of module M00006.
(3) 6-Phospho-D-gluconate <=> D-Ribulose 5-phosphate. Reaction R01528 (gndA), as in step 3 of module M00006. Alternatively: Reaction R10221 (gndA), as in step 3 of module M00006.
(4) D-Ribulose 5-phosphate <=> D-Xylulose 5-phosphate. Reaction R01529 (rpe), as in step 4 of module M00007.
(5) From the product of step 3: D-Ribulose 5-phosphate <=> D-Ribose 5-phosphate. Reaction R01056 (rpiA), as in step 5 of module M00007.
(6) D-Ribose 5-phosphate + D-Xylulose 5-phosphate <=> Sedoheptulose 7-phosphate + D-Glyceraldehyde 3-phosphate. Reaction R01641.
(7) Sedoheptulose 7-phosphate + D-Glyceraldehyde 3-phosphate <=> D-Erythrose 4-phosphate + D-Fructose 6-phosphate. Reaction R08575 (fsa), as in step 2 of module M00007.
(8) D-Erythrose 4-phosphate + D-Xylulose 5-phosphate <=> D-Fructose 6-phosphate + D-Glyceraldehyde 3-phosphate. Reaction R01067.
(9) D-Fructose 6-phosphate <=> alpha-D-Glucose 6-phosphate. alpha-D-Glucose 6-phosphate <=> D-Fructose 6-phosphate (R13199, EC 5.3.1.9). Catalysed by glucose-6-phosphate isomerase: pgi (ACEP9W_11575).
(10) alpha-D-Glucose 6-phosphate <=> beta-D-Glucose 6-phosphate (R02739, EC 5.3.1.9). Catalysed by glucose-6-phosphate isomerase: pgi.

Deoxyribonucleotide biosynthesis, ADP/GDP/CDP/UDP => dATP/dGTP/dCTP/dUTP (module M00053, partly present)
(1) ADP <=> dADP. dADP + Thioredoxin disulfide + H2O <=> Thioredoxin + ADP (R02017, EC 1.17.4.1). Catalysed by ribonucleoside-diphosphate reductase beta chain: nrdF.
(2) dADP <=> dATP. ATP + dADP <=> ADP + dATP (R01137, EC 2.7.4.6). Catalysed by nucleoside-diphosphate kinase: ndk.
(3) New starting compound: GDP <=> dGDP. dGDP + Thioredoxin disulfide + H2O <=> GDP + Thioredoxin (R02019, EC 1.17.4.1). Catalysed by ribonucleoside-diphosphate reductase beta chain: nrdF.
(4) dGDP <=> dGTP. ATP + dGDP <=> ADP + dGTP (R01857, EC 2.7.4.6). Catalysed by nucleoside-diphosphate kinase: ndk.
(5) New starting compound: CDP <=> dCDP. dCDP + Thioredoxin disulfide + H2O <=> Thioredoxin + CDP (R02024, EC 1.17.4.1). Catalysed by ribonucleoside-diphosphate reductase beta chain: nrdF.
(6) dCDP <=> dCTP. ATP + dCDP <=> ADP + dCTP (R02326, EC 2.7.4.6). Catalysed by nucleoside-diphosphate kinase: ndk.
(7) New starting compound: UDP <=> dUDP. Reaction R02018 (nrdF), as in step 1 of module M00938.
(8) dUDP <=> dUTP. Reaction R02331 (ndk), as in step 2 of module M00938.

Glycolysis (Embden-Meyerhof pathway), glucose => pyruvate (module M00001, partly present)
(1) alpha-D-Glucose <=> alpha-D-Glucose 6-phosphate. ATP + alpha-D-Glucose <=> ADP + alpha-D-Glucose 6-phosphate (R01786, EC 2.7.1.2). Catalysed by glucokinase: ACEP9W_13475.
(2) alpha-D-Glucose 6-phosphate <=> D-Fructose 6-phosphate. Reaction R13199 (pgi), as in step 9 of module M00004.
(3) D-Fructose 6-phosphate <=> D-Fructose 1,6-bisphosphate. Reaction R00756 or R05805.
(4) D-Fructose 1,6-bisphosphate <=> Glycerone phosphate + D-Glyceraldehyde 3-phosphate (R01068, EC 4.1.2.13). Catalysed by fructose-bisphosphate aldolase, class II: fba (ACEP9W_03955), fba (ACEP9W_18530).
(5) Glycerone phosphate <=> D-Glyceraldehyde 3-phosphate. Reaction R01015 (tpiA), as in step 1 of module M00002.
(6) D-Glyceraldehyde 3-phosphate <=> 3-Phospho-D-glyceroyl phosphate. Reaction R01061 (gap), as in step 2 of module M00002.
(7) 3-Phospho-D-glyceroyl phosphate <=> 3-Phospho-D-glycerate. Reaction R01512 (pgk), as in step 3 of module M00002.
(8) 3-Phospho-D-glycerate <=> 2-Phospho-D-glycerate. Reaction R01518.
(9) 2-Phospho-D-glycerate <=> Phosphoenolpyruvate. Reaction R00658 (eno), as in step 5 of module M00002.
(10) Phosphoenolpyruvate <=> Pyruvate. Reaction R00200 (pyk), as in step 6 of module M00002.

Heme biosynthesis, plants and bacteria, glutamate => heme (module M00121, partly present)
(1) L-Glutamate <=> L-Glutamyl-tRNA(Glu). tRNA(Glu) + L-Glutamate + ATP <=> L-Glutamyl-tRNA(Glu) + Diphosphate + AMP (R05578, EC 6.1.1.17). Catalysed by glutamyl-tRNA synthetase: gltX (ACEP9W_16330).
(2) L-Glutamyl-tRNA(Glu) <=> (S)-4-Amino-5-oxopentanoate. Reaction R04109.
(3) (S)-4-Amino-5-oxopentanoate <=> 5-Aminolevulinate. Reaction R02272.
(4) 5-Aminolevulinate <=> Porphobilinogen. 2 5-Aminolevulinate <=> Porphobilinogen + 2 H2O (R00036, EC 4.2.1.24). Catalysed by porphobilinogen synthase: hemB (ACEP9W_07940).
(5) Porphobilinogen <=> Hydroxymethylbilane. 4 Porphobilinogen + H2O <=> Hydroxymethylbilane + 4 Ammonia (R00084, EC 2.5.1.61). Catalysed by hydroxymethylbilane synthase: hemC (ACEP9W_15260).
(6) Hydroxymethylbilane <=> Uroporphyrinogen III. Reaction R03165.
(7) Uroporphyrinogen III <=> Coproporphyrinogen III. Uroporphyrinogen III <=> Coproporphyrinogen III + 4 CO2 (R03197, EC 4.1.1.37). Catalysed by uroporphyrinogen decarboxylase: hemE (ACEP9W_14155).
(8) Coproporphyrinogen III <=> Protoporphyrinogen IX. Coproporphyrinogen III + Oxygen <=> Protoporphyrinogen IX + 2 CO2 + 2 H2O (R03220, EC 1.3.3.3). Catalysed by coproporphyrinogen III oxidase: hemF (ACEP9W_04440). Alternatively: Coproporphyrinogen III + 2 S-Adenosyl-L-methionine <=> Protoporphyrinogen IX + 2 CO2 + 2 L-Methionine + 2 5'-Deoxyadenosine (R06895, EC 1.3.98.3). Catalysed by oxygen-independent coproporphyrinogen III oxidase: hemN (ACEP9W_29305), hemN (ACEP9W_30220).
(9) Protoporphyrinogen IX <=> Protoporphyrin. Protoporphyrinogen IX + 3 Acceptor <=> Protoporphyrin + 3 Reduced acceptor (R12605, EC 1.3.99.-). Catalysed by protoporphyrinogen IX oxidase: hemJ (ACEP9W_14160).
(10) Protoporphyrin <=> Heme. Protoporphyrin + Fe2+ <=> Heme + 2 H+ (R00310, EC 4.98.1.1). Catalysed by protoporphyrin/coproporphyrin ferrochelatase: hemH (ACEP9W_16785).

C5 isoprenoid biosynthesis, non-mevalonate pathway (module M00096, partly present)
(1) D-Glyceraldehyde 3-phosphate + Pyruvate <=> 1-Deoxy-D-xylulose 5-phosphate. Pyruvate + D-Glyceraldehyde 3-phosphate <=> 1-Deoxy-D-xylulose 5-phosphate + CO2 (R05636, EC 2.2.1.7). Catalysed by 1-deoxy-D-xylulose-5-phosphate synthase: dxs (ACEP9W_09595).
(2) 1-Deoxy-D-xylulose 5-phosphate <=> 2-C-Methyl-D-erythritol 4-phosphate. 2-C-Methyl-D-erythritol 4-phosphate + NADP+ <=> 1-Deoxy-D-xylulose 5-phosphate + NADPH + H+ (R05688, EC 1.1.1.267). Catalysed by 1-deoxy-D-xylulose-5-phosphate reductoisomerase: dxr (ACEP9W_15680).
(3) 2-C-Methyl-D-erythritol 4-phosphate <=> 4-(Cytidine 5'-diphospho)-2-C-methyl-D-erythritol. 2-C-Methyl-D-erythritol 4-phosphate + CTP <=> 4-(Cytidine 5'-diphospho)-2-C-methyl-D-erythritol + Diphosphate (R05633, EC 2.7.7.60). Catalysed by 2-C-methyl-D-erythritol 4-phosphate cytidylyltransferase / 2-C-methyl-D-erythritol 2,4-cyclodiphosphate synthase: ACEP9W_06560.
(4) 4-(Cytidine 5'-diphospho)-2-C-methyl-D-erythritol <=> 2-Phospho-4-(cytidine 5'-diphospho)-2-C-methyl-D-erythritol. 4-(Cytidine 5'-diphospho)-2-C-methyl-D-erythritol + ATP <=> 2-Phospho-4-(cytidine 5'-diphospho)-2-C-methyl-D-erythritol + ADP (R05634, EC 2.7.1.148). Catalysed by 4-diphosphocytidyl-2-C-methyl-D-erythritol kinase: ACEP9W_09860.
(5) 2-Phospho-4-(cytidine 5'-diphospho)-2-C-methyl-D-erythritol <=> 2-C-Methyl-D-erythritol 2,4-cyclodiphosphate. 2-Phospho-4-(cytidine 5'-diphospho)-2-C-methyl-D-erythritol <=> 2-C-Methyl-D-erythritol 2,4-cyclodiphosphate + CMP (R05637, EC 4.6.1.12). Catalysed by 2-C-methyl-D-erythritol 4-phosphate cytidylyltransferase / 2-C-methyl-D-erythritol 2,4-cyclodiphosphate synthase: ACEP9W_06560.
(6) 2-C-Methyl-D-erythritol 2,4-cyclodiphosphate <=> 1-Hydroxy-2-methyl-2-butenyl 4-diphosphate. 2-C-Methyl-D-erythritol 2,4-cyclodiphosphate + 2 Reduced ferredoxin <=> 1-Hydroxy-2-methyl-2-butenyl 4-diphosphate + H2O + 2 Oxidized ferredoxin (R08689, EC 1.17.7.1). Catalysed by (E)-4-hydroxy-3-methylbut-2-enyl-diphosphate synthase: ispG (ACEP9W_14490). Alternatively: 1-Hydroxy-2-methyl-2-butenyl 4-diphosphate + H2O + Oxidized flavodoxin <=> 2-C-Methyl-D-erythritol 2,4-cyclodiphosphate + Reduced flavodoxin (R10859, EC 1.17.7.3). Catalysed by (E)-4-hydroxy-3-methylbut-2-enyl-diphosphate synthase: ispG.
(7) 1-Hydroxy-2-methyl-2-butenyl 4-diphosphate <=> Isopentenyl diphosphate. 1-Hydroxy-2-methyl-2-butenyl 4-diphosphate + 2 Reduced ferredoxin + 2 H+ <=> Isopentenyl diphosphate + 2 Oxidized ferredoxin + H2O (R05884, EC 1.17.7.4). Catalysed by 4-hydroxy-3-methylbut-2-en-1-yl diphosphate reductase: ispH (ACEP9W_09425).
(8) Isopentenyl diphosphate <=> Dimethylallyl diphosphate. Reaction R01123.

KDO2-lipid A biosynthesis, Raetz pathway, LpxL-LpxM type (module M00060, partly present)
(1) UDP-N-acetyl-alpha-D-glucosamine <=> UDP-3-O-(3-hydroxytetradecanoyl)-N-acetylglucosamine. (3R)-3-Hydroxytetradecanoyl-[acyl-carrier protein] + UDP-N-acetyl-alpha-D-glucosamine <=> Acyl-carrier protein + UDP-3-O-(3-hydroxytetradecanoyl)-N-acetylglucosamine (R04567, EC 2.3.1.129). Catalysed by UDP-N-acetylglucosamine acyltransferase: lpxA (ACEP9W_06320).
(2) UDP-3-O-(3-hydroxytetradecanoyl)-N-acetylglucosamine <=> UDP-3-O-(3-hydroxytetradecanoyl)-D-glucosamine. UDP-3-O-(3-hydroxytetradecanoyl)-N-acetylglucosamine + H2O <=> UDP-3-O-(3-hydroxytetradecanoyl)-D-glucosamine + Acetate (R04587, EC 3.5.1.108). Catalysed by UDP-3-O-[3-hydroxymyristoyl] N-acetylglucosamine deacetylase: lpxC (ACEP9W_02480).
(3) UDP-3-O-(3-hydroxytetradecanoyl)-D-glucosamine <=> UDP-2,3-bis(3-hydroxytetradecanoyl)glucosamine. UDP-3-O-(3-hydroxytetradecanoyl)-D-glucosamine + (3R)-3-Hydroxytetradecanoyl-[acyl-carrier protein] <=> UDP-2,3-bis(3-hydroxytetradecanoyl)glucosamine + Acyl-carrier protein (R04550, EC 2.3.1.191). Catalysed by UDP-3-O-[3-hydroxymyristoyl] glucosamine N-acyltransferase: lpxD (ACEP9W_06330).
(4) UDP-2,3-bis(3-hydroxytetradecanoyl)glucosamine <=> Lipid X. Reaction R04549.
(5) UDP-2,3-bis(3-hydroxytetradecanoyl)glucosamine + Lipid X <=> Lipid A disaccharide. UDP-2,3-bis(3-hydroxytetradecanoyl)glucosamine + Lipid X <=> UDP + Lipid A disaccharide (R04606, EC 2.4.1.182). Catalysed by lipid-A-disaccharide synthase: lpxB (ACEP9W_06310).
(6) Lipid A disaccharide <=> 2,3,2'3'-Tetrakis(3-hydroxytetradecanoyl)-D-glucosaminyl-1,6-beta-D-glucosamine 1,4'-bisphosphate. ATP + Lipid A disaccharide <=> ADP + 2,3,2'3'-Tetrakis(3-hydroxytetradecanoyl)-D-glucosaminyl-1,6-beta-D-glucosamine 1,4'-bisphosphate (R04657, EC 2.7.1.130). Catalysed by tetraacyldisaccharide 4'-kinase: lpxK (ACEP9W_10005).
(7) 2,3,2'3'-Tetrakis(3-hydroxytetradecanoyl)-D-glucosaminyl-1,6-beta-D-glucosamine 1,4'-bisphosphate <=> 3-Deoxy-D-manno-octulosonyl-lipid IV(A). 2,3,2'3'-Tetrakis(3-hydroxytetradecanoyl)-D-glucosaminyl-1,6-beta-D-glucosamine 1,4'-bisphosphate + CMP-3-deoxy-D-manno-octulosonate <=> 3-Deoxy-D-manno-octulosonyl-lipid IV(A) + CMP (R04658, EC 2.4.99.12). Catalysed by 3-deoxy-D-manno-octulosonic-acid transferase: waaA (ACEP9W_10015).
(8) 3-Deoxy-D-manno-octulosonyl-lipid IV(A) <=> KDO2-lipid IVA. 3-Deoxy-D-manno-octulosonyl-lipid IV(A) + CMP-3-deoxy-D-manno-octulosonate <=> KDO2-lipid IVA + CMP (R05074, EC 2.4.99.13). Catalysed by 3-deoxy-D-manno-octulosonic-acid transferase: waaA.
(9) KDO2-lipid IVA <=> Lauroyl-KDO2-lipid IV(A). Reaction R05146.
(10) Lauroyl-KDO2-lipid IV(A) <=> KDO2-lipid A. Reaction R05075.

Cobalamin biosynthesis, cobyrinate a,c-diamide => cobalamin (module M00122, partly present)
(1) Cob(II)yrinate a,c diamide <=> Adenosyl cobyrinate a,c diamide. 2 ATP + 2 Cob(II)yrinate a,c diamide + [Reduced NADPH---hemoprotein reductase] <=> 2 Triphosphate + 2 Adenosyl cobyrinate a,c diamide + [Oxidized NADPH---hemoprotein reductase] (R12184, EC 2.5.1.17). Catalysed by cob(I)alamin adenosyltransferase: cobO (ACEP9W_03605).
(2) Adenosyl cobyrinate a,c diamide <=> Adenosyl cobyrinate hexaamide. Reaction R05225.
(3) Adenosyl cobyrinate hexaamide <=> Adenosyl cobinamide. ATP + Adenosyl cobyrinate hexaamide + (R)-1-Aminopropan-2-ol <=> ADP + Orthophosphate + Adenosyl cobinamide (R07302, EC 6.3.1.10). Catalysed by cobalamin biosynthesis protein CobC: cobD (ACEP9W_03630); adenosylcobinamide-phosphate synthase: cbiB (ACEP9W_03635).
